# Metabolic pathways - Methanosarcina thermophila CHTI-55 (part 2 of 5)
KEGG pathway mthe01100
Organism: Methanosarcina thermophila CHTI-55 (Prokaryotes > Archaea > Methanobacteriota > Methanosarcina)
The steps and any description are KEGG's general ones. This genome's genes are matched to them by orthology.

Methanofuran biosynthesis (module M00935, complete in this genome):
6) [5-(Aminomethyl)furan-3-yl]methyl diphosphate + gamma-Glutamyltyramine <=> (4-{4-[2-(gamma-L-Glutamylamino)ethyl]phenoxymethyl}furan-2-yl)methanamine. [5-(Aminomethyl)furan-3-yl]methyl diphosphate + gamma-Glutamyltyramine <=> (4-{4-[2-(gamma-L-Glutamylamino)ethyl]phenoxymethyl}furan-2-yl)methanamine + Diphosphate (R11040, EC 2.5.1.131). Catalysed by (4-(4-[2-(gamma-L-glutamylamino)ethyl]phenoxymethyl)furan-2-yl)methanamine synthase: MSTHC_0506.

Ornithine biosynthesis, glutamate => ornithine (module M00028, complete in this genome):
1) L-Glutamate <=> N-Acetyl-L-glutamate. Acetyl-CoA + L-Glutamate <=> CoA + N-Acetyl-L-glutamate (R00259, EC 2.3.1.1). Catalysed by amino-acid N-acetyltransferase: MSTHC_1240, MSTHC_1672; glutamate N-acetyltransferase / amino-acid N-acetyltransferase: MSTHC_2248.
2) N-Acetyl-L-glutamate <=> N-Acetyl-L-glutamate 5-phosphate. ATP + N-Acetyl-L-glutamate <=> ADP + N-Acetyl-L-glutamate 5-phosphate (R02649, EC 2.7.2.8). Catalysed by acetylglutamate kinase: MSTHC_1629.
3) N-Acetyl-L-glutamate 5-phosphate <=> N-Acetyl-L-glutamate 5-semialdehyde. N-Acetyl-L-glutamate 5-semialdehyde + Orthophosphate + NADP+ <=> N-Acetyl-L-glutamate 5-phosphate + NADPH + H+ (R03443, EC 1.2.1.38). Catalysed by N-acetyl-gamma-glutamyl-phosphate reductase: MSTHC_2250.
4) N-Acetyl-L-glutamate 5-semialdehyde <=> N-Acetylornithine. N-Acetylornithine + 2-Oxoglutarate <=> N-Acetyl-L-glutamate 5-semialdehyde + L-Glutamate (R02283, EC 2.6.1.11). Catalysed by acetylornithine/N-succinyldiaminopimelate aminotransferase: MSTHC_1380.
5) N-Acetylornithine <=> L-Ornithine. N-Acetylornithine + L-Glutamate <=> L-Ornithine + N-Acetyl-L-glutamate (R02282, EC 2.3.1.35). Catalysed by glutamate N-acetyltransferase / amino-acid N-acetyltransferase: MSTHC_2248.

Pyrimidine ribonucleotide biosynthesis, UMP => UDP/UTP,CDP/CTP (module M00052, complete in this genome):
1) UMP <=> UDP. ATP + UMP <=> ADP + UDP (R00158, EC 2.7.4.22). Catalysed by uridylate kinase: MSTHC_1130.
2) UDP <=> UTP. ATP + UDP <=> ADP + UTP (R00156, EC 2.7.4.6). Catalysed by nucleoside-diphosphate kinase: MSTHC_2395.
3) UTP <=> CTP. ATP + UTP + Ammonia <=> ADP + Orthophosphate + CTP (R00571, EC 6.3.4.2). Catalysed by CTP synthase: MSTHC_0598. Alternatively: ATP + UTP + L-Glutamine + H2O <=> ADP + Orthophosphate + CTP + L-Glutamate (R00573, EC 6.3.4.2). Catalysed by CTP synthase: MSTHC_0598.
4) CTP <=> CDP. ATP + CDP <=> ADP + CTP (R00570, EC 2.7.4.6). Catalysed by nucleoside-diphosphate kinase: MSTHC_2395.

Citrate cycle, first carbon oxidation, oxaloacetate => 2-oxoglutarate (module M00010, complete in this genome):
1) Oxaloacetate + Acetyl-CoA <=> Citrate. Citrate + CoA <=> Acetyl-CoA + H2O + Oxaloacetate (R00351, EC 2.3.3.1, 2.3.3.3). Catalysed by citrate synthase: MSTHC_1248; citrate (Re)-synthase: MSTHC_1702.
2) Citrate <=> Isocitrate. Citrate <=> cis-Aconitate + H2O (R01325, EC 4.2.1.3). Catalysed by aconitate hydratase A / 2-methylisocitrate dehydratase: MSTHC_1249. Then: Isocitrate <=> cis-Aconitate + H2O (R01900, EC 4.2.1.3). Catalysed by aconitate hydratase A / 2-methylisocitrate dehydratase: MSTHC_1249. Alternatively: Citrate <=> Isocitrate (R01324, EC 4.2.1.3). Catalysed by aconitate hydratase A / 2-methylisocitrate dehydratase: MSTHC_1249.
3) Isocitrate <=> 2-Oxoglutarate. Isocitrate + NAD+ <=> 2-Oxoglutarate + CO2 + NADH + H+ (R00709, EC 1.1.1.41). Catalysed by isocitrate dehydrogenase (NAD+): MSTHC_1701.

Molybdenum cofactor biosynthesis, GTP => molybdenum cofactor (module M00880, complete in this genome):
1) GTP <=> (8S)-3',8-Cyclo-7,8-dihydroguanosine 5'-triphosphate. GTP + S-Adenosyl-L-methionine + Reduced acceptor <=> (8S)-3',8-Cyclo-7,8-dihydroguanosine 5'-triphosphate + 5'-Deoxyadenosine + L-Methionine + Acceptor (R09394, EC 4.1.99.22). Catalysed by GTP 3',8-cyclase: MSTHC_1393, MSTHC_2515.
2) (8S)-3',8-Cyclo-7,8-dihydroguanosine 5'-triphosphate <=> Precursor Z. (8S)-3',8-Cyclo-7,8-dihydroguanosine 5'-triphosphate + H2O <=> Precursor Z + Diphosphate (R11372, EC 4.6.1.17). Catalysed by cyclic pyranopterin monophosphate synthase: MSTHC_0817.
3) Precursor Z <=> Molybdopterin. Precursor Z + 2 Thiocarboxy-[sulfur-carrier protein] <=> Molybdopterin + 2 Sulfur-carrier protein (R09395, EC 2.8.1.12). Catalysed by molybdopterin synthase catalytic subunit: MSTHC_0557.
4) Molybdopterin <=> Adenylated molybdopterin. ATP + Molybdopterin <=> Diphosphate + Adenylated molybdopterin (R09726, EC 2.7.7.75). Catalysed by molybdopterin adenylyltransferase: MSTHC_1328.
5) Adenylated molybdopterin <=> Molybdoenzyme molybdenum cofactor. Adenylated molybdopterin + Molybdate <=> Molybdoenzyme molybdenum cofactor + AMP + H2O (R09735, EC 2.10.1.1). Catalysed by molybdopterin molybdotransferase: MSTHC_1511, MSTHC_1836.

Thiamine biosynthesis, archaea, AIR (+ NAD+) => TMP/TPP (module M00896, complete in this genome):
1) Glycine + NAD+ <=> ADP-5-ethyl-4-methylthiazole-2-carboxylate. NAD+ + Glycine + Hydrogen sulfide <=> Nicotinamide + ADP-5-ethyl-4-methylthiazole-2-carboxylate + 3 H2O (R12026, EC 2.4.2.59). Catalysed by sulfide-dependent adenosine diphosphate thiazole synthase: MSTHC_0676.
2) ADP-5-ethyl-4-methylthiazole-2-carboxylate <=> 2-(2-Carboxy-4-methylthiazol-5-yl)ethyl phosphate. Reaction R10711. No gene is listed for this step.
3) New starting compound: Aminoimidazole ribotide <=> 4-Amino-2-methyl-5-(phosphooxymethyl)pyrimidine. Aminoimidazole ribotide + S-Adenosyl-L-methionine <=> 4-Amino-2-methyl-5-(phosphooxymethyl)pyrimidine + 5'-Deoxyadenosine + L-Methionine + Formate + CO (R03472, EC 4.1.99.17). Catalysed by phosphomethylpyrimidine synthase: MSTHC_0655, MSTHC_1682.
4) 4-Amino-2-methyl-5-(phosphooxymethyl)pyrimidine <=> 4-Amino-5-hydroxymethyl-2-methylpyrimidine diphosphate. ATP + 4-Amino-2-methyl-5-(phosphooxymethyl)pyrimidine <=> ADP + 4-Amino-5-hydroxymethyl-2-methylpyrimidine diphosphate (R04509, EC 2.7.4.7). Catalysed by hydroxymethylpyrimidine kinase / phosphomethylpyrimidine kinase / thiamine-phosphate diphosphorylase: MSTHC_2205.
5) 4-Amino-5-hydroxymethyl-2-methylpyrimidine diphosphate + 2-(2-Carboxy-4-methylthiazol-5-yl)ethyl phosphate <=> Thiamin monophosphate. 4-Amino-5-hydroxymethyl-2-methylpyrimidine diphosphate + 2-(2-Carboxy-4-methylthiazol-5-yl)ethyl phosphate <=> Thiamin monophosphate + Diphosphate + CO2 (R10712, EC 2.5.1.3). Catalysed by thiamine-phosphate pyrophosphorylase: MSTHC_0392; hydroxymethylpyrimidine kinase / phosphomethylpyrimidine kinase / thiamine-phosphate diphosphorylase: MSTHC_2205; thiamine-phosphate diphosphorylase: MSTHC_0090.
6) Thiamin monophosphate <=> Thiamin diphosphate. ATP + Thiamin monophosphate <=> ADP + Thiamin diphosphate (R00617, EC 2.7.4.16). Catalysed by thiamine-monophosphate kinase: MSTHC_1420.

Adenine ribonucleotide biosynthesis, IMP => ADP,ATP (module M00049, complete in this genome):
1) IMP <=> N6-(1,2-Dicarboxyethyl)-AMP. GTP + IMP + L-Aspartate <=> GDP + Orthophosphate + N6-(1,2-Dicarboxyethyl)-AMP (R01135, EC 6.3.4.4). Catalysed by adenylosuccinate synthase: MSTHC_1019.
2) N6-(1,2-Dicarboxyethyl)-AMP <=> AMP. N6-(1,2-Dicarboxyethyl)-AMP <=> Fumarate + AMP (R01083, EC 4.3.2.2). Catalysed by adenylosuccinate lyase: MSTHC_1745.
3) AMP <=> ADP. ATP + AMP <=> 2 ADP (R00127, EC 2.7.4.3). Catalysed by adenylate kinase: MSTHC_2162; adenylate kinase: MSTHC_0888.
4) ADP <=> ATP. ATP + NDP <=> ADP + Nucleoside triphosphate (R00331, EC 2.7.4.6). Catalysed by nucleoside-diphosphate kinase: MSTHC_2395.

Isoleucine biosynthesis, pyruvate => 2-oxobutanoate (module M00535, complete in this genome):
1) Pyruvate <=> (R)-2-Methylmalate. Acetyl-CoA + Pyruvate + H2O <=> (R)-2-Methylmalate + CoA (R07399, EC 2.3.3.21). Catalysed by (R)-citramalate synthase: MSTHC_0928.
2) (R)-2-Methylmalate <=> 2-Methylmaleate. (R)-2-Methylmalate <=> 2-Methylmaleate + H2O (R03896, EC 4.2.1.35). Catalysed by 3-isopropylmalate/(R)-2-methylmalate dehydratase large subunit: MSTHC_2439; 3-isopropylmalate/(R)-2-methylmalate dehydratase small subunit: MSTHC_1301.
3) 2-Methylmaleate <=> D-erythro-3-Methylmalate. 2-Methylmaleate + H2O <=> D-erythro-3-Methylmalate (R03898, EC 4.2.1.35). Catalysed by 3-isopropylmalate/(R)-2-methylmalate dehydratase large subunit: MSTHC_2439; 3-isopropylmalate/(R)-2-methylmalate dehydratase small subunit: MSTHC_1301.
4) D-erythro-3-Methylmalate <=> 2-Oxobutanoate. 2-Oxobutanoate + CO2 + NADH + H+ <=> D-erythro-3-Methylmalate + NAD+ (R00994, EC 1.1.1.85). Catalysed by 3-isopropylmalate dehydrogenase: MSTHC_1302.

Leucine biosynthesis, 2-oxoisovalerate => 2-oxoisocaproate (module M00432, complete in this genome):
1) 3-Methyl-2-oxobutanoic acid + Acetyl-CoA <=> alpha-Isopropylmalate. alpha-Isopropylmalate + CoA <=> Acetyl-CoA + 3-Methyl-2-oxobutanoic acid + H2O (R01213, EC 2.3.3.13). Catalysed by 2-isopropylmalate synthase: MSTHC_1493.
2) alpha-Isopropylmalate => (2R,3S)-3-Isopropylmalate. alpha-Isopropylmalate <=> 2-Isopropylmaleate + H2O (R03968, EC 4.2.1.33). Catalysed by 3-isopropylmalate/(R)-2-methylmalate dehydratase large subunit: MSTHC_2439; 3-isopropylmalate/(R)-2-methylmalate dehydratase small subunit: MSTHC_1301. Then: (2R,3S)-3-Isopropylmalate <=> 2-Isopropylmaleate + H2O (R04001, EC 4.2.1.33). Catalysed by 3-isopropylmalate/(R)-2-methylmalate dehydratase large subunit: MSTHC_2439; 3-isopropylmalate/(R)-2-methylmalate dehydratase small subunit: MSTHC_1301.
3) (2R,3S)-3-Isopropylmalate <=> 4-Methyl-2-oxopentanoate. (2R,3S)-3-Isopropylmalate + NAD+ <=> (2S)-2-Isopropyl-3-oxosuccinate + NADH + H+ (R04426, EC 1.1.1.85). Catalysed by 3-isopropylmalate dehydrogenase: MSTHC_1302. Then: 4-Methyl-2-oxopentanoate + CO2 <=> (2S)-2-Isopropyl-3-oxosuccinate (R01652). Non-enzymatic.

dTDP-L-Rha biosynthesis, Glc-1P => dTDP-L-Rha (module M00793, complete in this genome):
1) D-Glucose 1-phosphate <=> dTDP-glucose. dTTP + D-Glucose 1-phosphate <=> Diphosphate + dTDP-glucose (R02328, EC 2.7.7.24). Catalysed by glucose-1-phosphate thymidylyltransferase: MSTHC_0738, MSTHC_2130; UDP-N-acetylglucosamine diphosphorylase / glucose-1-phosphate thymidylyltransferase / UDP-N-acetylgalactosamine diphosphorylase / glucosamine-1-phosphate N-acetyltransferase / galactosamine-1-phosphate N-acetyltransferase: MSTHC_0741.
2) dTDP-glucose <=> dTDP-4-oxo-6-deoxy-D-glucose. dTDP-glucose <=> dTDP-4-oxo-6-deoxy-D-glucose + H2O (R06513, EC 4.2.1.46). Catalysed by dTDP-glucose 4,6-dehydratase: MSTHC_2132.
3) dTDP-4-oxo-6-deoxy-D-glucose <=> dTDP-4-dehydro-beta-L-rhamnose (R06514, EC 5.1.3.13). Catalysed by dTDP-4-dehydrorhamnose 3,5-epimerase: MSTHC_2133.
4) dTDP-4-dehydro-beta-L-rhamnose <=> dTDP-L-rhamnose. dTDP-L-rhamnose + NADP+ <=> dTDP-4-dehydro-beta-L-rhamnose + NADPH + H+ (R02777, EC 1.1.1.133). Catalysed by dTDP-4-dehydrorhamnose reductase: MSTHC_2131.

Coenzyme F430 biosynthesis, sirohydrochlorin => coenzyme F430 (module M00836, complete in this genome):
1) Sirohydrochlorin <=> Nickel-sirohydrochlorin. Sirohydrochlorin + Nickel(2+) <=> Nickel-sirohydrochlorin + 2 H+ (R11626, EC 4.99.1.11). Catalysed by sirohydrochlorin cobalto/nickelchelatase: MSTHC_0834.
2) Nickel-sirohydrochlorin <=> Nickel-sirohydrochlorin a,c-diamide. Nickel-sirohydrochlorin + 2 ATP + 2 L-Glutamine + 2 H2O <=> Nickel-sirohydrochlorin a,c-diamide + 2 ADP + 2 L-Glutamate + 2 Orthophosphate (R11627, EC 6.3.5.12). Catalysed by Ni-sirohydrochlorin a,c-diamide synthase: MSTHC_0830.
3) Nickel-sirohydrochlorin a,c-diamide <=> 15,17(3)-Seco-F430-17(3)-acid. ATP + Nickel-sirohydrochlorin a,c-diamide + 3 Reduced acceptor + H2O <=> ADP + Orthophosphate + 15,17(3)-Seco-F430-17(3)-acid + 3 Acceptor (R11628, EC 6.3.3.7). Catalysed by Ni-sirohydrochlorin a,c-diamide reductive cyclase subunit CfbC: MSTHC_0831; Ni-sirohydrochlorin a,c-diamide reductive cyclase subunit CfbD: MSTHC_0832.
4) 15,17(3)-Seco-F430-17(3)-acid <=> Coenzyme F430. 15,17(3)-Seco-F430-17(3)-acid + ATP <=> Coenzyme F430 + ADP + Orthophosphate (R11629, EC 6.4.1.9). Catalysed by coenzyme F430 synthetase: MSTHC_0833.

UDP-GlcNAc biosynthesis, prokaryotes, Fru-6P => UDP-GlcNAc (module M00909, complete in this genome):
1) D-Fructose 6-phosphate <=> D-Glucosamine 6-phosphate. L-Glutamine + D-Fructose 6-phosphate <=> L-Glutamate + D-Glucosamine 6-phosphate (R00768, EC 2.6.1.16). Catalysed by glutamine---fructose-6-phosphate transaminase (isomerizing): MSTHC_0739.
2) D-Glucosamine 6-phosphate <=> alpha-D-Glucosamine 1-phosphate. alpha-D-Glucosamine 1-phosphate <=> D-Glucosamine 6-phosphate (R02060, EC 5.4.2.10). Catalysed by phosphoglucosamine mutase: MSTHC_0740.
3) alpha-D-Glucosamine 1-phosphate <=> N-Acetyl-alpha-D-glucosamine 1-phosphate. Acetyl-CoA + alpha-D-Glucosamine 1-phosphate <=> CoA + N-Acetyl-alpha-D-glucosamine 1-phosphate (R05332, EC 2.3.1.157). Catalysed by UDP-N-acetylglucosamine diphosphorylase / glucose-1-phosphate thymidylyltransferase / UDP-N-acetylgalactosamine diphosphorylase / glucosamine-1-phosphate N-acetyltransferase / galactosamine-1-phosphate N-acetyltransferase: MSTHC_0741.
4) N-Acetyl-alpha-D-glucosamine 1-phosphate <=> UDP-N-acetyl-alpha-D-glucosamine. UTP + N-Acetyl-alpha-D-glucosamine 1-phosphate <=> Diphosphate + UDP-N-acetyl-alpha-D-glucosamine (R00416, EC 2.7.7.23). Catalysed by UDP-N-acetylglucosamine diphosphorylase / glucose-1-phosphate thymidylyltransferase / UDP-N-acetylgalactosamine diphosphorylase / glucosamine-1-phosphate N-acetyltransferase / galactosamine-1-phosphate N-acetyltransferase: MSTHC_0741.

Thiamine salvage pathway, HMP/HET => TMP (module M00899, complete in this genome):
1) 5-(2-Hydroxyethyl)-4-methylthiazole <=> 4-Methyl-5-(2-phosphooxyethyl)thiazole. ATP + 5-(2-Hydroxyethyl)-4-methylthiazole <=> ADP + 4-Methyl-5-(2-phosphooxyethyl)thiazole (R04448, EC 2.7.1.50). Catalysed by hydroxyethylthiazole kinase: MSTHC_0393.
2) New starting compound: 4-Amino-5-hydroxymethyl-2-methylpyrimidine <=> 4-Amino-2-methyl-5-(phosphooxymethyl)pyrimidine. ATP + 4-Amino-5-hydroxymethyl-2-methylpyrimidine <=> ADP + 4-Amino-2-methyl-5-(phosphooxymethyl)pyrimidine (R03471, EC 2.7.1.49). Catalysed by hydroxymethylpyrimidine kinase / phosphomethylpyrimidine kinase / thiamine-phosphate diphosphorylase: MSTHC_2205.
3) 4-Amino-2-methyl-5-(phosphooxymethyl)pyrimidine <=> 4-Amino-5-hydroxymethyl-2-methylpyrimidine diphosphate. Reaction R04509 (MSTHC_2205), as in step 4 of module M00896.
4) 4-Amino-5-hydroxymethyl-2-methylpyrimidine diphosphate + 4-Methyl-5-(2-phosphooxyethyl)thiazole <=> Thiamin monophosphate. 4-Amino-5-hydroxymethyl-2-methylpyrimidine diphosphate + 4-Methyl-5-(2-phosphooxyethyl)thiazole <=> Diphosphate + Thiamin monophosphate (R03223, EC 2.5.1.3). Catalysed by thiamine-phosphate pyrophosphorylase: MSTHC_0392; hydroxymethylpyrimidine kinase / phosphomethylpyrimidine kinase / thiamine-phosphate diphosphorylase: MSTHC_2205; thiamine-phosphate diphosphorylase: MSTHC_0090.

C10-C20 isoprenoid biosynthesis, bacteria (module M00364, complete in this genome):
1) Dimethylallyl diphosphate + Isopentenyl diphosphate <=> Geranyl diphosphate. Dimethylallyl diphosphate + Isopentenyl diphosphate <=> Diphosphate + Geranyl diphosphate (R01658, EC 2.5.1.1). Catalysed by geranylgeranyl diphosphate synthase, type I: MSTHC_1163.
2) Geranyl diphosphate + Isopentenyl diphosphate <=> trans,trans-Farnesyl diphosphate. Geranyl diphosphate + Isopentenyl diphosphate <=> Diphosphate + trans,trans-Farnesyl diphosphate (R02003, EC 2.5.1.10). Catalysed by geranylgeranyl diphosphate synthase, type I: MSTHC_1163.
3) trans,trans-Farnesyl diphosphate + Isopentenyl diphosphate <=> Geranylgeranyl diphosphate. trans,trans-Farnesyl diphosphate + Isopentenyl diphosphate <=> Diphosphate + Geranylgeranyl diphosphate (R02061, EC 2.5.1.29). Catalysed by geranylgeranyl diphosphate synthase, type I: MSTHC_1163.

Proline biosynthesis, glutamate => proline (module M00015, complete in this genome):
1) L-Glutamate <=> L-Glutamyl 5-phosphate. ATP + L-Glutamate <=> ADP + L-Glutamyl 5-phosphate (R00239, EC 2.7.2.11). Catalysed by glutamate 5-kinase: MSTHC_1852.
2) L-Glutamyl 5-phosphate <=> L-Glutamate 5-semialdehyde. L-Glutamate 5-semialdehyde + Orthophosphate + NADP+ <=> L-Glutamyl 5-phosphate + NADPH + H+ (R03313, EC 1.2.1.41). Catalysed by glutamate-5-semialdehyde dehydrogenase: MSTHC_1851.
3) L-Glutamate 5-semialdehyde <=> (S)-1-Pyrroline-5-carboxylate. L-Glutamate 5-semialdehyde <=> (S)-1-Pyrroline-5-carboxylate + H2O (R03314). Non-enzymatic.
4) (S)-1-Pyrroline-5-carboxylate <=> L-Proline. L-Proline + NADP+ <=> (S)-1-Pyrroline-5-carboxylate + NADPH + H+ (R01251, EC 1.5.1.2). Catalysed by pyrroline-5-carboxylate reductase: MSTHC_1853.

Acetyl-CoA pathway, CO2 => acetyl-CoA (module M00422, complete in this genome):
1) CO2 <=> CO. CO + H2O + 2 Oxidized ferredoxin <=> CO2 + 2 Reduced ferredoxin + 2 H+ (R07157, EC 1.2.7.4). Catalysed by anaerobic carbon-monoxide dehydrogenase, CODH/ACS complex subunit alpha: MSTHC_0940; anaerobic carbon-monoxide dehydrogenase, CODH/ACS complex subunit epsilon: MSTHC_0941; anaerobic carbon-monoxide dehydrogenase iron sulfur subunit: MSTHC_0601; anaerobic carbon-monoxide dehydrogenase catalytic subunit: MSTHC_0600.
2) CO <=> Acetyl-CoA. Reaction R09096 (MSTHC_0942, MSTHC_0944, MSTHC_0945), as in step 3 of module M00357. Alternatively: Acetyl-CoA + Tetrahydrosarcinapterin <=> CoA + 5-Methyl-H4SPT + CO (R10219). Catalysed by acetyl-CoA decarbonylase/synthase, CODH/ACS complex subunit beta: MSTHC_0942; acetyl-CoA decarbonylase/synthase, CODH/ACS complex subunit delta: MSTHC_0944; acetyl-CoA decarbonylase/synthase, CODH/ACS complex subunit gamma: MSTHC_0945.

Pentose phosphate pathway, archaea, fructose-6P => ribose-5P (module M00580, complete in this genome):
1) D-Fructose 6-phosphate <=> D-arabino-Hex-3-ulose 6-phosphate. D-arabino-Hex-3-ulose 6-phosphate <=> D-Fructose 6-phosphate (R05339, EC 5.3.1.27). Catalysed by 6-phospho-3-hexuloisomerase: MSTHC_2433; 3-hexulose-6-phosphate synthase / 6-phospho-3-hexuloisomerase: MSTHC_1625.
2) D-arabino-Hex-3-ulose 6-phosphate <=> D-Ribulose 5-phosphate. D-Ribulose 5-phosphate + Formaldehyde <=> D-arabino-Hex-3-ulose 6-phosphate (R05338, EC 4.1.2.43). Catalysed by bifunctional enzyme Fae/Hps: MSTHC_1499; 3-hexulose-6-phosphate synthase / 6-phospho-3-hexuloisomerase: MSTHC_1625.
3) D-Ribulose 5-phosphate <=> D-Ribose 5-phosphate. D-Ribose 5-phosphate <=> D-Ribulose 5-phosphate (R01056, EC 5.3.1.6). Catalysed by ribose 5-phosphate isomerase A: MSTHC_2503.

Arginine biosynthesis, ornithine => arginine (module M00844, complete in this genome):
1) Carbamoyl phosphate + L-Ornithine <=> L-Citrulline. Carbamoyl phosphate + L-Ornithine <=> Orthophosphate + L-Citrulline (R01398, EC 2.1.3.3). Catalysed by ornithine carbamoyltransferase: MSTHC_0623.
2) L-Citrulline + L-Aspartate <=> N-(L-Arginino)succinate. ATP + L-Citrulline + L-Aspartate <=> AMP + Diphosphate + N-(L-Arginino)succinate (R01954, EC 6.3.4.5). Catalysed by argininosuccinate synthase: MSTHC_0333.
3) N-(L-Arginino)succinate <=> L-Arginine + Fumarate. N-(L-Arginino)succinate <=> Fumarate + L-Arginine (R01086, EC 4.3.2.1). Catalysed by argininosuccinate lyase: MSTHC_2336.

Heme biosynthesis, archaea, siroheme => heme (module M00847, complete in this genome):
1) Siroheme <=> 12,18-Didecarboxysiroheme. Siroheme <=> 12,18-Didecarboxysiroheme + 2 CO2 (R12000, EC 4.1.1.111). Catalysed by siroheme decarboxylase: MSTHC_1195, MSTHC_1196.
2) 12,18-Didecarboxysiroheme <=> Fe-coproporphyrin III (R12001). Catalysed by Fe-coproporphyrin III synthase: MSTHC_0749.
3) Fe-coproporphyrin III <=> Heme. Fe-coproporphyrin III + 2 S-Adenosyl-L-methionine <=> Heme + 2 CO2 + 2 5'-Deoxyadenosine + 2 L-Methionine (R12002, EC 1.3.98.6). Catalysed by AdoMet-dependent heme synthase: MSTHC_1197.

GDP-Man biosynthesis, Fru-6P => GDP-Man (module M01000, complete in this genome):
1) D-Fructose 6-phosphate <=> D-Mannose 6-phosphate. D-Mannose 6-phosphate <=> D-Fructose 6-phosphate (R00772, EC 5.3.1.8). Catalysed by mannose-1-phosphate guanylyltransferase / mannose-6-phosphate isomerase: MSTHC_0917.
2) D-Mannose 6-phosphate <=> D-Mannose 1-phosphate (R01818, EC 5.4.2.8). Catalysed by phosphomannomutase / phosphoglucomutase: MSTHC_1242.
3) D-Mannose 1-phosphate <=> GDP-mannose. GTP + D-Mannose 1-phosphate <=> Diphosphate + GDP-mannose (R00885, EC 2.7.7.13). Catalysed by mannose-1-phosphate guanylyltransferase: MSTHC_0774; mannose-1-phosphate guanylyltransferase / mannose-6-phosphate isomerase: MSTHC_0917.

Cysteine biosynthesis, serine => cysteine (module M00021, complete in this genome):
1) L-Serine <=> O-Acetyl-L-serine. L-Serine + Acetyl-CoA <=> O-Acetyl-L-serine + CoA (R00586, EC 2.3.1.30). Catalysed by serine O-acetyltransferase: MSTHC_0385, MSTHC_1795, MSTHC_1858.
2) O-Acetyl-L-serine + Hydrogen sulfide <=> L-Cysteine. O-Acetyl-L-serine + Hydrogen sulfide <=> L-Cysteine + Acetate (R00897, EC 2.5.1.47). Catalysed by cysteine synthase: MSTHC_0384.

CAM (Crassulacean acid metabolism), dark (module M00168, complete in this genome):
1) Phosphoenolpyruvate + CO2 <=> Oxaloacetate. Orthophosphate + Oxaloacetate <=> H2O + Phosphoenolpyruvate + CO2 (R00345, EC 4.1.1.31). Catalysed by phosphoenolpyruvate carboxylase: MSTHC_0081.
2) Oxaloacetate <=> (S)-Malate. (S)-Malate + NAD+ <=> Oxaloacetate + NADH + H+ (R00342, EC 1.1.1.37). Catalysed by malate dehydrogenase: MSTHC_2003.

Cobalamin biosynthesis, anaerobic, uroporphyrinogen III => sirohydrochlorin => cobyrinate a,c-diamide (module M00924, partly present):
1) Uroporphyrinogen III <=> Precorrin 2. 2 S-Adenosyl-L-methionine + Uroporphyrinogen III <=> 2 S-Adenosyl-L-homocysteine + Precorrin 2 (R03194, EC 2.1.1.107). Catalysed by uroporphyrin-III C-methyltransferase: MSTHC_0747.
2) Precorrin 2 <=> Sirohydrochlorin. Precorrin 2 + NAD+ <=> Sirohydrochlorin + NADH + H+ (R03947, EC 1.3.1.76). Catalysed by precorrin-2 dehydrogenase: MSTHC_1194.
3) Sirohydrochlorin <=> Cobalt-sirohydrochlorin. Sirohydrochlorin + Cobalt ion <=> Cobalt-sirohydrochlorin + 2 H+ (R05807, EC 4.99.1.3). Catalysed by sirohydrochlorin cobalto/nickelchelatase: MSTHC_0834.
4) Cobalt-sirohydrochlorin <=> Cobalt-factor III. Cobalt-sirohydrochlorin + S-Adenosyl-L-methionine <=> Cobalt-factor III + S-Adenosyl-L-homocysteine (R05808, EC 2.1.1.151). Catalysed by precorrin-2/cobalt-factor-2 C20-methyltransferase: MSTHC_1704.
5) Cobalt-factor III <=> Cobalt-precorrin 4. S-Adenosyl-L-methionine + Cobalt-factor III + Reduced acceptor <=> S-Adenosyl-L-homocysteine + Cobalt-precorrin 4 + Acceptor (R11580, EC 2.1.1.272). Catalysed by precorrin-3B C17-methyltransferase / cobalt-factor III methyltransferase: MSTHC_1708.
6) Cobalt-precorrin 4 <=> Cobalt-precorrin 5A. Cobalt-precorrin 4 + S-Adenosyl-L-methionine <=> Cobalt-precorrin 5A + S-Adenosyl-L-homocysteine (R05810, EC 2.1.1.271). Catalysed by precorrin-4/cobalt-precorrin-4 C11-methyltransferase: MSTHC_1705.
7) Cobalt-precorrin 5A <=> Cobalt-precorrin 5B. Cobalt-precorrin 5A + H2O <=> Cobalt-precorrin 5B + Acetaldehyde (R07772, EC 3.7.1.12). Catalysed by cobalt-precorrin 5A hydrolase: MSTHC_1706, MSTHC_1707.
8) Cobalt-precorrin 5B <=> Cobalt-precorrin 6. Cobalt-precorrin 5B + S-Adenosyl-L-methionine <=> Cobalt-precorrin 6 + S-Adenosyl-L-homocysteine (R07773, EC 2.1.1.195). Catalysed by cobalt-precorrin-5B (C1)-methyltransferase: MSTHC_1227.
9) Cobalt-precorrin 6 <=> Cobalt-dihydro-precorrin 6. Reaction R05812. No gene is listed for this step.
10) Cobalt-dihydro-precorrin 6 <=> Cobalt-precorrin 7. Cobalt-dihydro-precorrin 6 + S-Adenosyl-L-methionine <=> Cobalt-precorrin 7 + S-Adenosyl-L-homocysteine + CO2 (R07774, EC 2.1.1.196). Catalysed by cobalt-precorrin-6B (C15)-methyltransferase: MSTHC_1703.
11) Cobalt-precorrin 7 <=> Cobalt-precorrin 8. Cobalt-precorrin 7 + S-Adenosyl-L-methionine <=> Cobalt-precorrin 8 + S-Adenosyl-L-homocysteine (R07775, EC 2.1.1.289). Catalysed by cobalt-precorrin-7 (C5)-methyltransferase: MSTHC_1228.
12) Cobalt-precorrin 8 <=> Cobyrinate (R05814, EC 5.4.99.60). Catalysed by precorrin-8X/cobalt-precorrin-8 methylmutase: MSTHC_1709.
13) Cobyrinate <=> Cob(II)yrinate a,c diamide. Cobyrinate + 2 L-Glutamine + 2 ATP + 2 H2O <=> Cob(II)yrinate a,c diamide + 2 L-Glutamate + 2 ADP + 2 Orthophosphate (R05815, EC 6.3.5.11). Catalysed by cobyrinic acid a,c-diamide synthase: MSTHC_1391.

De novo purine biosynthesis, PRPP + glutamine => IMP (module M00048, partly present):
1) 5-Phospho-alpha-D-ribose 1-diphosphate + L-Glutamine <=> 5-Phosphoribosylamine. 5-Phosphoribosylamine + Diphosphate + L-Glutamate <=> L-Glutamine + 5-Phospho-alpha-D-ribose 1-diphosphate + H2O (R01072, EC 2.4.2.14). Catalysed by amidophosphoribosyltransferase: MSTHC_2203.
2) 5-Phosphoribosylamine <=> 5'-Phosphoribosylglycinamide. ATP + 5-Phosphoribosylamine + Glycine <=> ADP + Orthophosphate + 5'-Phosphoribosylglycinamide (R04144, EC 6.3.4.13). Catalysed by phosphoribosylamine---glycine ligase: MSTHC_0622.
3) 5'-Phosphoribosylglycinamide <=> 5'-Phosphoribosyl-N-formylglycinamide. 10-Formyltetrahydrofolate + 5'-Phosphoribosylglycinamide <=> Tetrahydrofolate + 5'-Phosphoribosyl-N-formylglycinamide (R04325, EC 2.1.2.2). Catalysed by phosphoribosylglycinamide formyltransferase 1: MSTHC_2222.
4) 5'-Phosphoribosyl-N-formylglycinamide <=> 2-(Formamido)-N1-(5'-phosphoribosyl)acetamidine. ATP + 5'-Phosphoribosyl-N-formylglycinamide + L-Glutamine + H2O <=> ADP + Orthophosphate + 2-(Formamido)-N1-(5'-phosphoribosyl)acetamidine + L-Glutamate (R04463, EC 6.3.5.3). Catalysed by phosphoribosylformylglycinamidine synthase subunit PurS: MSTHC_2448; phosphoribosylformylglycinamidine synthase subunit PurQ / glutaminase: MSTHC_2449; phosphoribosylformylglycinamidine synthase subunit PurL: MSTHC_1808.
5) 2-(Formamido)-N1-(5'-phosphoribosyl)acetamidine <=> Aminoimidazole ribotide. ATP + 2-(Formamido)-N1-(5'-phosphoribosyl)acetamidine <=> ADP + Orthophosphate + Aminoimidazole ribotide (R04208, EC 6.3.3.1). Catalysed by phosphoribosylformylglycinamidine cyclo-ligase: MSTHC_1372.
6) Aminoimidazole ribotide <=> 5-Carboxyamino-1-(5-phospho-D-ribosyl)imidazole. Reaction R07404. No gene is listed for this step.
7) 5-Carboxyamino-1-(5-phospho-D-ribosyl)imidazole <=> 1-(5-Phospho-D-ribosyl)-5-amino-4-imidazolecarboxylate (R07405, EC 5.4.99.18). Catalysed by 5-(carboxyamino)imidazole ribonucleotide mutase: MSTHC_2427.
8) 1-(5-Phospho-D-ribosyl)-5-amino-4-imidazolecarboxylate <=> 1-(5'-Phosphoribosyl)-5-amino-4-(N-succinocarboxamide)-imidazole. ATP + 1-(5-Phospho-D-ribosyl)-5-amino-4-imidazolecarboxylate + L-Aspartate <=> ADP + Orthophosphate + 1-(5'-Phosphoribosyl)-5-amino-4-(N-succinocarboxamide)-imidazole (R04591, EC 6.3.2.6). Catalysed by phosphoribosylaminoimidazole-succinocarboxamide synthase: MSTHC_1813.
9) 1-(5'-Phosphoribosyl)-5-amino-4-(N-succinocarboxamide)-imidazole <=> 1-(5'-Phosphoribosyl)-5-amino-4-imidazolecarboxamide. 1-(5'-Phosphoribosyl)-5-amino-4-(N-succinocarboxamide)-imidazole <=> Fumarate + 1-(5'-Phosphoribosyl)-5-amino-4-imidazolecarboxamide (R04559, EC 4.3.2.2). Catalysed by adenylosuccinate lyase: MSTHC_1745.
10) 1-(5'-Phosphoribosyl)-5-amino-4-imidazolecarboxamide <=> 1-(5'-Phosphoribosyl)-5-formamido-4-imidazolecarboxamide. 10-Formyltetrahydrofolate + 1-(5'-Phosphoribosyl)-5-amino-4-imidazolecarboxamide <=> Tetrahydrofolate + 1-(5'-Phosphoribosyl)-5-formamido-4-imidazolecarboxamide (R04560, EC 2.1.2.3). Catalysed by phosphoribosylaminoimidazolecarboxamide formyltransferase / IMP cyclohydrolase: MSTHC_1785. Alternatively: Formate + ATP + 1-(5'-Phosphoribosyl)-5-amino-4-imidazolecarboxamide <=> ADP + Orthophosphate + 1-(5'-Phosphoribosyl)-5-formamido-4-imidazolecarboxamide (R06975, EC 6.3.4.23). Catalysed by 5-formaminoimidazole-4-carboxamide-1-(beta)-D-ribofuranosyl 5'-monophosphate synthetase: MSTHC_0859, MSTHC_1299.
11) 1-(5'-Phosphoribosyl)-5-formamido-4-imidazolecarboxamide <=> IMP. IMP + H2O <=> 1-(5'-Phosphoribosyl)-5-formamido-4-imidazolecarboxamide (R01127, EC 3.5.4.10). Catalysed by phosphoribosylaminoimidazolecarboxamide formyltransferase / IMP cyclohydrolase: MSTHC_1785.

Reductive citrate cycle (Arnon-Buchanan cycle) (module M00173, partly present):
1) Acetyl-CoA <=> Pyruvate. 2 Reduced ferredoxin + Acetyl-CoA + CO2 + 2 H+ <=> 2 Oxidized ferredoxin + Pyruvate + CoA (R01196, EC 1.2.7.1, 1.2.7.11). Catalysed by pyruvate ferredoxin oxidoreductase alpha subunit: MSTHC_1443; pyruvate ferredoxin oxidoreductase beta subunit: MSTHC_1444, MSTHC_2509; pyruvate ferredoxin oxidoreductase delta subunit: MSTHC_1442; pyruvate ferredoxin oxidoreductase gamma subunit: MSTHC_1441; 2-oxoglutarate/2-oxoacid ferredoxin oxidoreductase subunit alpha: MSTHC_0759; 2-oxoglutarate/2-oxoacid ferredoxin oxidoreductase subunit beta: MSTHC_0760.
2) Pyruvate <=> Phosphoenolpyruvate. ATP + Pyruvate + H2O <=> AMP + Phosphoenolpyruvate + Orthophosphate (R00199, EC 2.7.9.2). Catalysed by pyruvate, water dikinase: MSTHC_0543. Alternatively: ATP + Pyruvate + Orthophosphate <=> AMP + Phosphoenolpyruvate + Diphosphate (R00206, EC 2.7.9.1). Catalysed by pyruvate, orthophosphate dikinase: MSTHC_1162.
3) Phosphoenolpyruvate <=> Oxaloacetate. Reaction R00345 (MSTHC_0081), as in step 1 of module M00168.
- Alternative to steps 2-3: Pyruvate <=> Oxaloacetate. ATP + Pyruvate + HCO3- <=> ADP + Orthophosphate + Oxaloacetate (R00344, EC 6.4.1.1). Catalysed by pyruvate carboxylase subunit A: MSTHC_1046; pyruvate carboxylase subunit B: MSTHC_1047.
4) Oxaloacetate <=> (S)-Malate. Reaction R00342 (MSTHC_2003), as in step 2 of module M00168.
5) (S)-Malate <=> Fumarate. (S)-Malate <=> Fumarate + H2O (R01082, EC 4.2.1.2). Catalysed by fumarate hydratase subunit alpha: MSTHC_0169; fumarate hydratase subunit beta: MSTHC_0168; fumarate hydratase, class II: MSTHC_2407.
